One subsystem of Microbacterium_sp__Leaf320_SEED_model (roschlec/phdproject), a genome-scale metabolic model of Microbacterium sp. Leaf320: 4 reactions and 4 genes.
The model file names no subsystems; reactions are grouped by the subsystem or pathway that their identifiers have in BiGG, VMH, KEGG or MetaCyc, so a group may be only a fragment of its pathway.

- Palmitoyl-CoA + Retinol <-> CoA + Retinol palmitate in the cytosol_0. Palmitoyl-CoA:retinol O-acyltransferase (EC 2.3.1.76), encoded by fig|1736334.4.peg.2328.
- Retinol + Acyl-CoA <-> CoA + H+ + Retinyl ester in the cytosol_0. Acyl-CoA:retinol O-acyltransferase (EC 2.3.1.76), encoded by fig|1736334.4.peg.2328.
- NAD + Retinol <-> NADH + H+ + Retinal in the cytosol_0. Retinol:NAD+ oxidoreductase (EC 1.1.1.1, 1.1.1.105), encoded by fig|1736334.4.peg.2589 or fig|1736334.4.peg.2167 or fig|1736334.4.peg.973.
- Palmitoyl-CoA + 11-cis-Retinol <-> CoA + 11-cis-Retinyl palmitate in the cytosol_0. Palmitoyl-CoA:retinol O-acyltransferase (EC 2.3.1.76), encoded by fig|1736334.4.peg.2328.

Subsystem: Retinol metabolism